A KEGG organism pathway
Organism: Calothrix sp. PCC 6303 (Prokaryotes > Bacteria > Cyanobacteriota > Calothrix)
The steps and any description are KEGG's general ones. This genome's genes are matched to them by orthology.

[Reaction sequence 1]
1) L-Aspartate => Iminoaspartate. L-Aspartate + Oxygen <=> Iminoaspartate + Hydrogen peroxide (R00481, EC 1.4.3.16). Catalysed by L-aspartate oxidase: Cal6303_4652.
2) Iminoaspartate => Quinolinate. Quinolinate + 2 H2O + Orthophosphate <=> Iminoaspartate + Glycerone phosphate (R04292, EC 2.5.1.72). Catalysed by quinolinate synthase: Cal6303_1684.
3) Quinolinate => Nicotinate D-ribonucleotide. Nicotinate D-ribonucleotide + Diphosphate + CO2 <=> Quinolinate + 5-Phospho-alpha-D-ribose 1-diphosphate (R03348, EC 2.4.2.19). Catalysed by nicotinate-nucleotide pyrophosphorylase (carboxylating): Cal6303_0642.
4) Nicotinate D-ribonucleotide <=> Deamino-NAD+. ATP + Nicotinate D-ribonucleotide <=> Diphosphate + Deamino-NAD+ (R03005, EC 2.7.7.18). Catalysed by nicotinate-nucleotide adenylyltransferase: Cal6303_5019.
5) Deamino-NAD+ => NAD+. ATP + Deamino-NAD+ + L-Glutamine + H2O <=> AMP + Diphosphate + NAD+ + L-Glutamate (R00257, EC 6.3.5.1). Catalysed by NAD+ synthase (glutamine-hydrolysing): Cal6303_1305.

[Further reactions]
* Succinate semialdehyde => Succinate. Succinate semialdehyde + NAD+ + H2O <=> Succinate + NADH + H+ (R00713, EC 1.2.1.16). Catalysed by succinate-semialdehyde dehydrogenase / glutarate-semialdehyde dehydrogenase: Cal6303_3808.
* Succinate semialdehyde => Succinate. Succinate semialdehyde + NADP+ + H2O <=> Succinate + NADPH + H+ (R00714, EC 1.2.1.16, 1.2.1.79). Catalysed by succinate-semialdehyde dehydrogenase / glutarate-semialdehyde dehydrogenase: Cal6303_3808.
* Nicotinate D-ribonucleotide <=> Nicotinate. Nicotinate D-ribonucleotide + Diphosphate + ADP + Orthophosphate <=> Nicotinate + 5-Phospho-alpha-D-ribose 1-diphosphate + ATP + H2O + H+ (R01724, EC 6.3.4.21). Catalysed by nicotinate phosphoribosyltransferase: Cal6303_5018.
* Nicotinate D-ribonucleotide => Nicotinate D-ribonucleoside. Nicotinate D-ribonucleotide + H2O <=> Nicotinate D-ribonucleoside + Orthophosphate (R03346, EC 3.1.3.5). Catalysed by 5'/3'-nucleotidase: Cal6303_3621, Cal6303_4232.
* Nicotinamide D-ribonucleotide <=> NAD+. ATP + Nicotinamide D-ribonucleotide <=> Diphosphate + NAD+ (R00137, EC 2.7.7.18). Catalysed by nicotinate-nucleotide adenylyltransferase: Cal6303_5019.
* NAD+ => NADP+. ATP + NAD+ <=> ADP + NADP+ (R00104, EC 2.7.1.23). Catalysed by NAD+ kinase: Cal6303_4628, Cal6303_4974.
* NAD+ <=> NADP+. NADPH + NAD+ + H+ <=> NADP+ + NADH + H+ (R13176, EC 7.1.1.1). Catalysed by proton-translocating NAD(P)+ transhydrogenase subunit alpha: Cal6303_3049, Cal6303_3050; proton-translocating NAD(P)+ transhydrogenase subunit beta: Cal6303_3051.
* Nicotinamide D-ribonucleotide => Nicotinamide-beta-riboside. Nicotinamide D-ribonucleotide + H2O <=> Nicotinamide-beta-riboside + Orthophosphate (R02323, EC 3.1.3.5). Catalysed by 5'/3'-nucleotidase: Cal6303_3621, Cal6303_4232.

[Compounds on the reference map, across all species]
NAD+; NADP+; Pyruvate; Succinate; L-Aspartate; Glycerone phosphate; Fumarate; Nicotinamide; Propanoate; Succinate semialdehyde; Nicotinate; 4-Aminobutanoate; Nicotinamide D-ribonucleotide; Nicotine; Deamino-NAD+; 2,3-Dimethylmaleate; 6-Hydroxynicotinate; (S)-6-Hydroxynicotine; 2,5-Dihydroxypyridine; Nicotinate D-ribonucleotide; 6-Hydroxypseudooxynicotine; Maleic acid; Maleamate; Methylitaconate; 1-Methylnicotinamide; 2-Methyleneglutarate; (R)-6-Hydroxynicotine; 2,6-Dihydroxypyridine; Nicotinamide-beta-riboside; 2,3,6-Trihydroxypyridine; (2R,3S)-2,3-Dimethylmalate; Quinolinate; 6-Oxo-1,4,5,6-tetrahydronicotinate; Nicotinurate; Iminoaspartate; Nicotinate D-ribonucleoside; N1-Methyl-2-pyridone-5-carboxamide; N1-Methyl-4-pyridone-5-carboxamide; 1-Methylpyrrolinium; 2,6-Dihydroxynicotinate; 2,6-Dihydroxypseudooxynicotine; 4-Methylaminobutyrate; 2,6-Dihydroxy-N-methylmyosmine; Blue pigment; 2-Formylglutarate; (R)-Nicotine; (S)-2-(Hydroxymethyl)glutarate; N-Formylmaleamic acid; 4-Oxo-1-(3-pyridyl)-1-butanone; 3-Succinoylpyridine; 6-Hydroxy-3-succinoylpyridine; Pseudooxynicotine; 3,3'-Bipyridine-2,2',5,5',6,6'-hexol; N-Methylmyosmine; 5-(6-Hydroxypyridin-3-yl)-1-methyl-3,4-dihydro-2H-pyrrol-1-ium

The pathway described above: Nicotinate and nicotinamide metabolism - Calothrix sp. PCC 6303
KEGG pathway calt00760
Class: Metabolism > Metabolism of cofactors and vitamins

[Modules complete in this genome]
* NAD biosynthesis, aspartate => quinolinate => NAD (M00115)

[Related pathways]
* Citrate cycle (TCA cycle); Alanine, aspartate and glutamate metabolism; Tryptophan metabolism; Pyruvate metabolism; C5-Branched dibasic acid metabolism
